A KEGG organism pathway
Organism: Helicobacter pylori ELS37 (Prokaryotes > Bacteria > Campylobacterota > Helicobacter)
Genes are placed on KEGG's reference pathway by orthology. The organism may not use every step.

[Interactions and regulation (reference wiring, genes placed by orthology)]
* HPELS_00365 [ureI] is linked to the complex of ureB + HPELS_00375 [ureAB] via Urea.
* Ammonia is linked to the complex of ureB + HPELS_00375 [ureAB] (relation type not given).
* HPELS_02110 [vacA] is linked to Cl- (relation type not given).

[Genes]
* ureB (HPELS_00370): urease subunit beta [K01428; EC 3.5.1.5]
* HPELS_00365: urease accessory protein UreI [K03191]
* HPELS_03965: cag island protein, DNA transfer protein [K03196; EC 7.4.2.8]
* HPELS_04180: VirB11 type IV secretion ATPase [K03196; EC 7.4.2.8]
* HPELS_07300: type IV secretion system ATPase [K03196; EC 7.4.2.8]
* HPELS_00850: collagenase [K08303; EC 3.4.-.-]
* HPELS_02110: vacuolating cytotoxin [K11028]
* HPELS_03935: cag pathogenicity island protein (cag1) [K12086]
* HPELS_03940: cag island protein [K12087]
* HPELS_03945: cag pathogenicity island protein Delta [K12088]
* HPELS_03950: cag pathogenicity island protein (cag4) [K12089]
* HPELS_03960: CAG pathogenicity island protein 5 [K12090]
* HPELS_03970: cag pathogenicity island protein (cag6) [K12091]
* HPELS_03975: cag pathogenicity island protein (cag7) [K12092]
* HPELS_03980: cag pathogenicity island protein X [K12093]
* HPELS_03985: cag island protein [K12094]
* HPELS_03990: cag pathogenicity island protein V [K12095]
* HPELS_03995: cag island protein [K12096]
* HPELS_04000: CAG pathogenicity island protein T [K12097]
* HPELS_04005: CAG pathogenicity island protein S [K12098]
* HPELS_04015: cag pathogenicity island protein M [K12101]
* HPELS_04020: cag pathogenicity island protein (cagN, cag17) [K12102]
* HPELS_04025: cag pathogenicity island protein L [K12103]
* HPELS_04030: cag pathogenicity island protein I [K12104]
* HPELS_04035: cag pathogenicity island protein H [K12105]
* HPELS_04040: cag pathogenicity island protein G [K12106]
* HPELS_04045: cag island protein [K12107]
* HPELS_04050: cag pathogenicity island protein E VirB4-like protein [K12108; EC 7.4.2.8]
* HPELS_04055: cag pathogenicity island protein D [K12109]
* HPELS_04060: cag pathogenicity island protein C [K12110]
* HPELS_00375: urease subunit alpha [K14048; EC 3.5.1.5]
* HPELS_00040: outer membrane protein HopZ [K15845]

This pathway is Epithelial cell signaling in Helicobacter pylori infection - Helicobacter pylori ELS37.
KEGG pathway hpe05120
Class: Human Diseases > Infectious disease: bacterial
